A KEGG organism pathway
Organism: Streptomyces sp. CMC78 (Prokaryotes > Bacteria > Actinomycetota > Streptomyces)
Projected from a reference pathway through KEGG orthologs, so not all of it need apply to this organism.
Only part of this genome's gene assignments is listed here.

## Genes
  SCMC78_11350: glycoside hydrolase family 38 C-terminal domain-containing protein [K01191; EC 3.2.1.24]

This pathway is Other glycan degradation - Streptomyces sp. CMC78.
KEGG pathway stcm00511
Class: Metabolism > Glycan biosynthesis and metabolism
